A KEGG organism pathway
Organism: Candidatus Thioglobus autotrophicus (Prokaryotes > Bacteria > other Gammaproteobacteria > Thioglobus)
Genes are placed on KEGG's reference pathway by orthology. The organism may not use every step.

Reaction sequence 1:
1) Pyruvate => (S)-2-Acetolactate. (S)-2-Acetolactate + CO2 <=> 2 Pyruvate (R00226, EC 2.2.1.6). Catalysed by acetolactate synthase I/II/III large subunit: SP60_00515, SP60_06980; acetolactate synthase I/III small subunit: SP60_00510.
2) (S)-2-Acetolactate <=> 3-Hydroxy-3-methyl-2-oxobutanoic acid (R05071, EC 1.1.1.86). Catalysed by ketol-acid reductoisomerase: SP60_00505.
3) 3-Hydroxy-3-methyl-2-oxobutanoic acid => (R)-2,3-Dihydroxy-3-methylbutanoate. (R)-2,3-Dihydroxy-3-methylbutanoate + NADP+ <=> 3-Hydroxy-3-methyl-2-oxobutanoic acid + NADPH + H+ (R04440, EC 1.1.1.86). Catalysed by ketol-acid reductoisomerase: SP60_00505.
- Alternative to steps 2-3: (S)-2-Acetolactate => (R)-2,3-Dihydroxy-3-methylbutanoate. (R)-2,3-Dihydroxy-3-methylbutanoate + NADP+ <=> (S)-2-Acetolactate + NADPH + H+ (R04439, EC 1.1.1.86). Catalysed by ketol-acid reductoisomerase: SP60_00505.
4) (R)-2,3-Dihydroxy-3-methylbutanoate => 3-Methyl-2-oxobutanoic acid. (R)-2,3-Dihydroxy-3-methylbutanoate <=> 3-Methyl-2-oxobutanoic acid + H2O (R04441, EC 4.2.1.9). Catalysed by dihydroxy-acid dehydratase: SP60_08030.
5) 3-Methyl-2-oxobutanoic acid <=> L-Valine. L-Valine + 2-Oxoglutarate <=> 3-Methyl-2-oxobutanoic acid + L-Glutamate (R01214, EC 2.6.1.42). Catalysed by branched-chain amino acid aminotransferase: SP60_07605.
6) New starting compound: 2-Oxobutanoate => (S)-2-Aceto-2-hydroxybutanoate. Pyruvate + 2-Oxobutanoate <=> (S)-2-Aceto-2-hydroxybutanoate + CO2 (R08648, EC 2.2.1.6). Catalysed by acetolactate synthase I/II/III large subunit: SP60_00515, SP60_06980; acetolactate synthase I/III small subunit: SP60_00510.
7) (S)-2-Aceto-2-hydroxybutanoate <=> (R)-3-Hydroxy-3-methyl-2-oxopentanoate (R05069, EC 1.1.1.86). Catalysed by ketol-acid reductoisomerase: SP60_00505.
8) (R)-3-Hydroxy-3-methyl-2-oxopentanoate => (R)-2,3-Dihydroxy-3-methylpentanoate. (R)-2,3-Dihydroxy-3-methylpentanoate + NADP+ <=> (R)-3-Hydroxy-3-methyl-2-oxopentanoate + NADPH + H+ (R05068, EC 1.1.1.86). Catalysed by ketol-acid reductoisomerase: SP60_00505.
9) (R)-2,3-Dihydroxy-3-methylpentanoate => (S)-3-Methyl-2-oxopentanoic acid. (R)-2,3-Dihydroxy-3-methylpentanoate <=> (S)-3-Methyl-2-oxopentanoic acid + H2O (R05070, EC 4.2.1.9). Catalysed by dihydroxy-acid dehydratase: SP60_08030.
10) (S)-3-Methyl-2-oxopentanoic acid <=> L-Isoleucine. L-Isoleucine + 2-Oxoglutarate <=> (S)-3-Methyl-2-oxopentanoic acid + L-Glutamate (R02199, EC 2.6.1.42). Catalysed by branched-chain amino acid aminotransferase: SP60_07605.

Reaction sequence 2:
1) L-Aspartate => 4-Phospho-L-aspartate. ATP + L-Aspartate <=> ADP + 4-Phospho-L-aspartate (R00480, EC 2.7.2.4). Catalysed by aspartate kinase: SP60_07600.
2) 4-Phospho-L-aspartate => L-Aspartate 4-semialdehyde. L-Aspartate 4-semialdehyde + Orthophosphate + NADP+ <=> 4-Phospho-L-aspartate + NADPH + H+ (R02291, EC 1.2.1.11). Catalysed by aspartate-semialdehyde dehydrogenase: SP60_03050.
3) L-Aspartate 4-semialdehyde => (2S,4S)-4-Hydroxy-2,3,4,5-tetrahydrodipicolinate. L-Aspartate 4-semialdehyde + Pyruvate <=> (2S,4S)-4-Hydroxy-2,3,4,5-tetrahydrodipicolinate + H2O (R10147, EC 4.3.3.7). Catalysed by 4-hydroxy-tetrahydrodipicolinate synthase: SP60_05810.
4) (2S,4S)-4-Hydroxy-2,3,4,5-tetrahydrodipicolinate => 2,3,4,5-Tetrahydrodipicolinate. 2,3,4,5-Tetrahydrodipicolinate + NAD+ + H2O <=> (2S,4S)-4-Hydroxy-2,3,4,5-tetrahydrodipicolinate + NADH + H+ (R04198, EC 1.17.1.8). Catalysed by 4-hydroxy-tetrahydrodipicolinate reductase: SP60_01615. Alternatively: 2,3,4,5-Tetrahydrodipicolinate + NADP+ + H2O <=> (2S,4S)-4-Hydroxy-2,3,4,5-tetrahydrodipicolinate + NADPH + H+ (R04199, EC 1.17.1.8). Catalysed by 4-hydroxy-tetrahydrodipicolinate reductase: SP60_01615.
5) 2,3,4,5-Tetrahydrodipicolinate => N-Succinyl-2-L-amino-6-oxoheptanedioate. Succinyl-CoA + 2,3,4,5-Tetrahydrodipicolinate + H2O <=> CoA + N-Succinyl-2-L-amino-6-oxoheptanedioate (R04365, EC 2.3.1.117). Catalysed by 2,3,4,5-tetrahydropyridine-2,6-dicarboxylate N-succinyltransferase: dapD (SP60_04525).
6) N-Succinyl-2-L-amino-6-oxoheptanedioate => N-Succinyl-LL-2,6-diaminoheptanedioate. N-Succinyl-LL-2,6-diaminoheptanedioate + 2-Oxoglutarate <=> N-Succinyl-2-L-amino-6-oxoheptanedioate + L-Glutamate (R04475, EC 2.6.1.17). Catalysed by acetylornithine/N-succinyldiaminopimelate aminotransferase: SP60_00475.
7) N-Succinyl-LL-2,6-diaminoheptanedioate => LL-2,6-Diaminoheptanedioate. N-Succinyl-LL-2,6-diaminoheptanedioate + H2O <=> Succinate + LL-2,6-Diaminoheptanedioate (R02734, EC 3.5.1.18). Catalysed by succinyl-diaminopimelate desuccinylase: SP60_05790.
8) LL-2,6-Diaminoheptanedioate <=> meso-2,6-Diaminoheptanedioate (R02735, EC 5.1.1.7). Catalysed by diaminopimelate epimerase: dapF (SP60_07915).
9) meso-2,6-Diaminoheptanedioate => L-Lysine. meso-2,6-Diaminoheptanedioate <=> L-Lysine + CO2 (R00451, EC 4.1.1.20). Catalysed by diaminopimelate decarboxylase: SP60_04700.

Reaction sequence 3:
1) Phosphoenolpyruvate + D-Erythrose 4-phosphate => 2-Dehydro-3-deoxy-D-arabino-heptonate 7-phosphate. Phosphoenolpyruvate + D-Erythrose 4-phosphate + H2O <=> 2-Dehydro-3-deoxy-D-arabino-heptonate 7-phosphate + Orthophosphate (R01826, EC 2.5.1.54). Catalysed by 3-deoxy-7-phosphoheptulonate synthase: SP60_01520.
2) 2-Dehydro-3-deoxy-D-arabino-heptonate 7-phosphate => 3-Dehydroquinate. 2-Dehydro-3-deoxy-D-arabino-heptonate 7-phosphate <=> 3-Dehydroquinate + Orthophosphate (R03083, EC 4.2.3.4). Catalysed by 3-dehydroquinate synthase: SP60_01275.
3) 3-Dehydroquinate => 3-Dehydroshikimate. 3-Dehydroquinate <=> 3-Dehydroshikimate + H2O (R03084, EC 4.2.1.10). Catalysed by 3-dehydroquinate dehydratase II: SP60_03845.
4) 3-Dehydroshikimate => Shikimate. Shikimate + NADP+ <=> 3-Dehydroshikimate + NADPH + H+ (R02413, EC 1.1.1.25). Catalysed by shikimate dehydrogenase: SP60_00565.
5) Shikimate => Shikimate 3-phosphate. ATP + Shikimate <=> ADP + Shikimate 3-phosphate (R02412, EC 2.7.1.71). Catalysed by shikimate kinase: SP60_07615.
6) Shikimate 3-phosphate => 5-O-(1-Carboxyvinyl)-3-phosphoshikimate. Phosphoenolpyruvate + Shikimate 3-phosphate <=> Orthophosphate + 5-O-(1-Carboxyvinyl)-3-phosphoshikimate (R03460, EC 2.5.1.19). Catalysed by 3-phosphoshikimate 1-carboxyvinyltransferase: SP60_07280.
7) 5-O-(1-Carboxyvinyl)-3-phosphoshikimate => Chorismate. 5-O-(1-Carboxyvinyl)-3-phosphoshikimate <=> Chorismate + Orthophosphate (R01714, EC 4.2.3.5). Catalysed by chorismate synthase: SP60_00650.

Reaction sequence 4 (genes listed for only part of it):
1) 5-Phospho-alpha-D-ribose 1-diphosphate => 1-(5-Phospho-D-ribosyl)-ATP. 1-(5-Phospho-D-ribosyl)-ATP + Diphosphate <=> ATP + 5-Phospho-alpha-D-ribose 1-diphosphate (R01071, EC 2.4.2.17). Catalysed by ATP phosphoribosyltransferase: hisG (SP60_07425); ATP phosphoribosyltransferase regulatory subunit: SP60_08015.
2) 1-(5-Phospho-D-ribosyl)-ATP => Phosphoribosyl-AMP. 1-(5-Phospho-D-ribosyl)-ATP + H2O <=> Phosphoribosyl-AMP + Diphosphate (R04035, EC 3.6.1.31). Catalysed by phosphoribosyl-ATP pyrophosphohydrolase: SP60_05865.
3) Phosphoribosyl-AMP => 5-(5-Phospho-D-ribosylaminoformimino)-1-(5-phosphoribosyl)-imidazole-4-carboxamide. Phosphoribosyl-AMP + H2O <=> 5-(5-Phospho-D-ribosylaminoformimino)-1-(5-phosphoribosyl)-imidazole-4-carboxamide (R04037, EC 3.5.4.19). Catalysed by phosphoribosyl-AMP cyclohydrolase: hisI (SP60_05870).
4) 5-(5-Phospho-D-ribosylaminoformimino)-1-(5-phosphoribosyl)-imidazole-4-carboxamide <=> N-(5'-Phospho-D-1'-ribulosylformimino)-5-amino-1-(5''-phospho-D-ribosyl)-4-imidazolecarboxamide (R04640, EC 5.3.1.16). Catalysed by phosphoribosylformimino-5-aminoimidazole carboxamide ribotide isomerase: SP60_03210.
5) N-(5'-Phospho-D-1'-ribulosylformimino)-5-amino-1-(5''-phospho-D-ribosyl)-4-imidazolecarboxamide => D-erythro-1-(Imidazol-4-yl)glycerol 3-phosphate. N-(5'-Phospho-D-1'-ribulosylformimino)-5-amino-1-(5''-phospho-D-ribosyl)-4-imidazolecarboxamide + L-Glutamine <=> D-erythro-1-(Imidazol-4-yl)glycerol 3-phosphate + 1-(5'-Phosphoribosyl)-5-amino-4-imidazolecarboxamide + L-Glutamate (R04558, EC 4.3.2.10). Catalysed by imidazole glycerol-phosphate synthase subunit HisF: SP60_02320, SP60_04165; imidazole glycerol-phosphate synthase subunit HisH: SP60_02315, hisH (SP60_03040).
6) D-erythro-1-(Imidazol-4-yl)glycerol 3-phosphate => 3-(Imidazol-4-yl)-2-oxopropyl phosphate. D-erythro-1-(Imidazol-4-yl)glycerol 3-phosphate <=> 3-(Imidazol-4-yl)-2-oxopropyl phosphate + H2O (R03457, EC 4.2.1.19). Catalysed by imidazoleglycerol-phosphate dehydratase: SP60_03045.
7) 3-(Imidazol-4-yl)-2-oxopropyl phosphate => L-Histidinol phosphate. L-Histidinol phosphate + 2-Oxoglutarate <=> 3-(Imidazol-4-yl)-2-oxopropyl phosphate + L-Glutamate (R03243, EC 2.6.1.9). Catalysed by histidinol-phosphate aminotransferase: SP60_03060, SP60_07270.
8) L-Histidinol phosphate => L-Histidinol. Reaction R03013. No gene is listed for this step.
9) L-Histidinol => L-Histidinal. L-Histidinol + NAD+ <=> L-Histidinal + NADH + H+ (R03012, EC 1.1.1.23). Catalysed by histidinol dehydrogenase: SP60_07420.
10) L-Histidinal => L-Histidine. L-Histidinal + H2O + NAD+ <=> L-Histidine + NADH + H+ (R01163, EC 1.1.1.23). Catalysed by histidinol dehydrogenase: SP60_07420.

Reaction sequence 5:
1) Chorismate => Anthranilate. Chorismate + Ammonia <=> Anthranilate + Pyruvate + H2O (R00985, EC 4.1.3.27). Catalysed by anthranilate synthase component I: SP60_06040; anthranilate synthase component II: SP60_02960. Alternatively: Chorismate + L-Glutamine <=> Anthranilate + Pyruvate + L-Glutamate (R00986, EC 4.1.3.27). Catalysed by anthranilate synthase component I: SP60_06040; anthranilate synthase component II: SP60_02960.
2) Anthranilate => N-(5-Phospho-D-ribosyl)anthranilate. N-(5-Phospho-D-ribosyl)anthranilate + Diphosphate <=> Anthranilate + 5-Phospho-alpha-D-ribose 1-diphosphate (R01073, EC 2.4.2.18). Catalysed by anthranilate phosphoribosyltransferase: trpD (SP60_04750).
3) N-(5-Phospho-D-ribosyl)anthranilate <=> 1-(2-Carboxyphenylamino)-1-deoxy-D-ribulose 5-phosphate (R03509, EC 5.3.1.24). Catalysed by phosphoribosylanthranilate isomerase: SP60_03685.
4) 1-(2-Carboxyphenylamino)-1-deoxy-D-ribulose 5-phosphate => Indoleglycerol phosphate. 1-(2-Carboxyphenylamino)-1-deoxy-D-ribulose 5-phosphate <=> Indoleglycerol phosphate + CO2 + H2O (R03508, EC 4.1.1.48). Catalysed by indole-3-glycerol phosphate synthase: trpC (SP60_01630).
5) Indoleglycerol phosphate => L-Tryptophan. L-Serine + Indoleglycerol phosphate <=> L-Tryptophan + D-Glyceraldehyde 3-phosphate + H2O (R02722, EC 4.2.1.20). Catalysed by tryptophan synthase alpha chain: SP60_03640; tryptophan synthase beta chain: SP60_01665, SP60_03680, SP60_04910.

Reaction sequence 6:
1) Glycerone phosphate <=> D-Glyceraldehyde 3-phosphate. D-Glyceraldehyde 3-phosphate <=> Glycerone phosphate (R01015, EC 5.3.1.1). Catalysed by triosephosphate isomerase (TIM): SP60_04005.
2) D-Glyceraldehyde 3-phosphate <=> 3-Phospho-D-glyceroyl phosphate. D-Glyceraldehyde 3-phosphate + Orthophosphate + NAD+ <=> 3-Phospho-D-glyceroyl phosphate + NADH + H+ (R01061, EC 1.2.1.12). Catalysed by glyceraldehyde 3-phosphate dehydrogenase (phosphorylating): SP60_04460.
3) 3-Phospho-D-glyceroyl phosphate <=> 3-Phospho-D-glycerate. ATP + 3-Phospho-D-glycerate <=> ADP + 3-Phospho-D-glyceroyl phosphate (R01512, EC 2.7.2.3). Catalysed by phosphoglycerate kinase: SP60_04470.
4) 3-Phospho-D-glycerate <=> 2-Phospho-D-glycerate. 2-Phospho-D-glycerate <=> 3-Phospho-D-glycerate (R01518, EC 5.4.2.12). Catalysed by 2,3-bisphosphoglycerate-independent phosphoglycerate mutase: SP60_03905.
5) 2-Phospho-D-glycerate <=> Phosphoenolpyruvate. 2-Phospho-D-glycerate <=> Phosphoenolpyruvate + H2O (R00658, EC 4.2.1.11). Catalysed by enolase 1/2/3: eno (SP60_01225).
6) Phosphoenolpyruvate => Pyruvate. ATP + Pyruvate <=> ADP + Phosphoenolpyruvate (R00200, EC 2.7.1.40). Catalysed by pyruvate kinase: SP60_04475.

Reaction sequence 7:
1) L-Glutamate => N-Acetyl-L-glutamate. Acetyl-CoA + L-Glutamate <=> CoA + N-Acetyl-L-glutamate (R00259, EC 2.3.1.1). Catalysed by amino-acid N-acetyltransferase: SP60_08035; glutamate N-acetyltransferase / amino-acid N-acetyltransferase: argJ (SP60_06685).
2) N-Acetyl-L-glutamate => N-Acetyl-L-glutamate 5-phosphate. ATP + N-Acetyl-L-glutamate <=> ADP + N-Acetyl-L-glutamate 5-phosphate (R02649, EC 2.7.2.8). Catalysed by acetylglutamate kinase: SP60_05580.
3) N-Acetyl-L-glutamate 5-phosphate => N-Acetyl-L-glutamate 5-semialdehyde. N-Acetyl-L-glutamate 5-semialdehyde + Orthophosphate + NADP+ <=> N-Acetyl-L-glutamate 5-phosphate + NADPH + H+ (R03443, EC 1.2.1.38). Catalysed by N-acetyl-gamma-glutamyl-phosphate reductase: SP60_03860.
4) N-Acetyl-L-glutamate 5-semialdehyde => N-Acetylornithine. N-Acetylornithine + 2-Oxoglutarate <=> N-Acetyl-L-glutamate 5-semialdehyde + L-Glutamate (R02283, EC 2.6.1.11). Catalysed by acetylornithine/N-succinyldiaminopimelate aminotransferase: SP60_00475.
5) N-Acetylornithine => L-Ornithine. N-Acetylornithine + L-Glutamate <=> L-Ornithine + N-Acetyl-L-glutamate (R02282, EC 2.3.1.35). Catalysed by glutamate N-acetyltransferase / amino-acid N-acetyltransferase: argJ.

Reaction sequence 8:
1) Oxaloacetate + Acetyl-CoA => Citrate. Citrate + CoA <=> Acetyl-CoA + H2O + Oxaloacetate (R00351, EC 2.3.3.1, 2.3.3.5). Catalysed by citrate synthase: SP60_03870; 2-methylcitrate synthase: SP60_03870, SP60_00890.
2) Citrate => Isocitrate. Citrate <=> cis-Aconitate + H2O (R01325, EC 4.2.1.3). Catalysed by aconitate hydratase 2 / 2-methylisocitrate dehydratase: SP60_03270. Then: Isocitrate <=> cis-Aconitate + H2O (R01900, EC 4.2.1.3). Catalysed by aconitate hydratase 2 / 2-methylisocitrate dehydratase: SP60_03270. Alternatively: Citrate <=> Isocitrate (R01324, EC 4.2.1.3). Catalysed by aconitate hydratase 2 / 2-methylisocitrate dehydratase: SP60_03270.
3) Isocitrate => 2-Oxoglutarate. Isocitrate + NADP+ <=> Oxalosuccinate + NADPH + H+ (R01899, EC 1.1.1.42). Catalysed by isocitrate dehydrogenase: SP60_00740. Then: Oxalosuccinate <=> 2-Oxoglutarate + CO2 (R00268, EC 1.1.1.42). Catalysed by isocitrate dehydrogenase: SP60_00740. Alternatively: Isocitrate + NADP+ <=> 2-Oxoglutarate + CO2 + NADPH + H+ (R00267, EC 1.1.1.42). Catalysed by isocitrate dehydrogenase: SP60_00740.

Reaction sequence 9:
1) L-Glutamate => L-Glutamyl 5-phosphate. ATP + L-Glutamate <=> ADP + L-Glutamyl 5-phosphate (R00239, EC 2.7.2.11). Catalysed by glutamate 5-kinase: SP60_00795.
2) L-Glutamyl 5-phosphate => L-Glutamate 5-semialdehyde. L-Glutamate 5-semialdehyde + Orthophosphate + NADP+ <=> L-Glutamyl 5-phosphate + NADPH + H+ (R03313, EC 1.2.1.41). Catalysed by glutamate-5-semialdehyde dehydrogenase: SP60_05035.
3) L-Glutamate 5-semialdehyde => (S)-1-Pyrroline-5-carboxylate. L-Glutamate 5-semialdehyde <=> (S)-1-Pyrroline-5-carboxylate + H2O (R03314). Non-enzymatic.
4) (S)-1-Pyrroline-5-carboxylate => L-Proline. L-Proline + NADP+ <=> (S)-1-Pyrroline-5-carboxylate + NADPH + H+ (R01251, EC 1.5.1.2). Catalysed by pyrroline-5-carboxylate reductase: SP60_04775.

Reaction sequence 10:
1) Carbamoyl phosphate + L-Ornithine => L-Citrulline. Carbamoyl phosphate + L-Ornithine <=> Orthophosphate + L-Citrulline (R01398, EC 2.1.3.3). Catalysed by ornithine carbamoyltransferase: SP60_00480.
2) L-Citrulline + L-Aspartate => N-(L-Arginino)succinate. ATP + L-Citrulline + L-Aspartate <=> AMP + Diphosphate + N-(L-Arginino)succinate (R01954, EC 6.3.4.5). Catalysed by argininosuccinate synthase: SP60_05150.
3) N-(L-Arginino)succinate => L-Arginine + Fumarate. N-(L-Arginino)succinate <=> Fumarate + L-Arginine (R01086, EC 4.3.2.1). Catalysed by argininosuccinate lyase: SP60_06210.

Reaction sequence 11 (genes listed for only part of it):
1) L-Aspartate => 4-Phospho-L-aspartate. Reaction R00480 (SP60_07600), as in step 1 of reaction sequence 2.
2) 4-Phospho-L-aspartate => L-Aspartate 4-semialdehyde. Reaction R02291 (SP60_03050), as in step 2 of reaction sequence 2.
3) L-Aspartate 4-semialdehyde => L-Homoserine. L-Homoserine + NAD+ <=> L-Aspartate 4-semialdehyde + NADH + H+ (R01773, EC 1.1.1.3). Catalysed by homoserine dehydrogenase: SP60_06340. Alternatively: L-Homoserine + NADP+ <=> L-Aspartate 4-semialdehyde + NADPH + H+ (R01775, EC 1.1.1.3). Catalysed by homoserine dehydrogenase: SP60_06340.
4) L-Homoserine => O-Succinyl-L-homoserine. Succinyl-CoA + L-Homoserine <=> CoA + O-Succinyl-L-homoserine (R01777, EC 2.3.1.46). Catalysed by homoserine O-succinyltransferase/O-acetyltransferase: SP60_04110.
5) O-Succinyl-L-homoserine => L-Cystathionine. Reaction R03260. No gene is listed for this step.
6) From the product of step 3: L-Homoserine => O-Phospho-L-homoserine. Reaction R01771. No gene is listed for this step.
7) O-Phospho-L-homoserine => L-Cystathionine. Reaction R13363. No gene is listed for this step.
8) L-Cystathionine => L-Homocysteine. Reaction R01286. No gene is listed for this step.
9) L-Homocysteine => L-Methionine. 5-Methyltetrahydrofolate + L-Homocysteine <=> Tetrahydrofolate + L-Methionine (R00946, EC 2.1.1.13). Catalysed by 5-methyltetrahydrofolate--homocysteine methyltransferase: SP60_00100.

Reaction sequence 12 (genes listed for only part of it):
1) D-Fructose 6-phosphate + D-Glyceraldehyde 3-phosphate <=> D-Erythrose 4-phosphate + D-Xylulose 5-phosphate (R01067, EC 2.2.1.1). Catalysed by transketolase: SP60_04455.
2) D-Erythrose 4-phosphate + D-Fructose 6-phosphate <=> Sedoheptulose 7-phosphate + D-Glyceraldehyde 3-phosphate. Reaction R08575. No gene is listed for this step.
3) Sedoheptulose 7-phosphate + D-Glyceraldehyde 3-phosphate <=> D-Ribose 5-phosphate + D-Xylulose 5-phosphate (R01641, EC 2.2.1.1). Catalysed by transketolase: SP60_04455.
4) D-Xylulose 5-phosphate <=> D-Ribulose 5-phosphate. D-Ribulose 5-phosphate <=> D-Xylulose 5-phosphate (R01529, EC 5.1.3.1). Catalysed by ribulose-phosphate 3-epimerase: SP60_03910.
5) D-Ribulose 5-phosphate <=> D-Ribose 5-phosphate. D-Ribose 5-phosphate <=> D-Ribulose 5-phosphate (R01056, EC 5.3.1.6). Catalysed by ribose 5-phosphate isomerase A: SP60_05560.

Reaction sequence 13:
1) Chorismate <=> Prephenate (R01715, EC 5.4.99.5). Catalysed by chorismate mutase / prephenate dehydratase: SP60_07265.
2) Prephenate => 3-(4-Hydroxyphenyl)pyruvate. Prephenate + NAD+ <=> 3-(4-Hydroxyphenyl)pyruvate + CO2 + NADH + H+ (R01728, EC 1.3.1.12). Catalysed by prephenate dehydrogenase: SP60_07275.
3) 3-(4-Hydroxyphenyl)pyruvate => L-Tyrosine. L-Tyrosine + 2-Oxoglutarate <=> 3-(4-Hydroxyphenyl)pyruvate + L-Glutamate (R00734, EC 2.6.1.1, 2.6.1.9). Catalysed by aspartate aminotransferase: SP60_00675; histidinol-phosphate aminotransferase: SP60_03060, SP60_07270.

Reaction sequence 14 (genes listed for only part of it):
1) Pyruvate => (R)-2-Methylmalate. Reaction R07399. No gene is listed for this step.
2) (R)-2-Methylmalate => 2-Methylmaleate. (R)-2-Methylmalate <=> 2-Methylmaleate + H2O (R03896, EC 4.2.1.35). Catalysed by 3-isopropylmalate/(R)-2-methylmalate dehydratase large subunit: SP60_01135; 3-isopropylmalate/(R)-2-methylmalate dehydratase small subunit: SP60_01140.
3) 2-Methylmaleate => D-erythro-3-Methylmalate. 2-Methylmaleate + H2O <=> D-erythro-3-Methylmalate (R03898, EC 4.2.1.35). Catalysed by 3-isopropylmalate/(R)-2-methylmalate dehydratase large subunit: SP60_01135; 3-isopropylmalate/(R)-2-methylmalate dehydratase small subunit: SP60_01140.
4) D-erythro-3-Methylmalate => 2-Oxobutanoate. 2-Oxobutanoate + CO2 + NADH + H+ <=> D-erythro-3-Methylmalate + NAD+ (R00994, EC 1.1.1.85). Catalysed by 3-isopropylmalate dehydrogenase: SP60_04660.

Reaction sequence 15 (genes listed for only part of it):
1) 3-Phospho-D-glycerate <=> 3-Phosphonooxypyruvate. Reaction R01513. No gene is listed for this step.
2) 3-Phosphonooxypyruvate <=> O-Phospho-L-serine. O-Phospho-L-serine + 2-Oxoglutarate <=> 3-Phosphonooxypyruvate + L-Glutamate (R04173, EC 2.6.1.52). Catalysed by phosphoserine aminotransferase: SP60_07260.
3) O-Phospho-L-serine => L-Serine. O-Phospho-L-serine + H2O <=> L-Serine + Orthophosphate (R00582, EC 3.1.3.3). Catalysed by phosphoserine phosphatase: SP60_05775.

Reaction sequence 16 (genes listed for only part of it):
1) D-Ribulose 5-phosphate + Formaldehyde <=> D-arabino-Hex-3-ulose 6-phosphate. Reaction R05338. No gene is listed for this step.
2) D-arabino-Hex-3-ulose 6-phosphate <=> D-Fructose 6-phosphate. Reaction R05339. No gene is listed for this step.
3) D-Fructose 6-phosphate <=> D-Fructose 1,6-bisphosphate. ATP + D-Fructose 6-phosphate <=> ADP + D-Fructose 1,6-bisphosphate (R00756, EC 2.7.1.11). Catalysed by ATP-dependent phosphofructokinase / diphosphate-dependent phosphofructokinase: SP60_04625.
4) D-Fructose 1,6-bisphosphate <=> D-Glyceraldehyde 3-phosphate. D-Fructose 1,6-bisphosphate <=> Glycerone phosphate + D-Glyceraldehyde 3-phosphate (R01068, EC 4.1.2.13). Catalysed by fructose-bisphosphate aldolase, class II: SP60_04480.

Further reactions:
- L-Threonine => 2-Oxobutanoate. L-Threonine <=> 2-Oxobutanoate + Ammonia (R00996, EC 4.3.1.19). Catalysed by threonine dehydratase: SP60_00750.
- L-Methionine => S-Adenosyl-L-methionine. Orthophosphate + Diphosphate + S-Adenosyl-L-methionine <=> ATP + L-Methionine + H2O (R00177, EC 2.5.1.6). Catalysed by S-adenosylmethionine synthetase: SP60_06520.
- O-Phospho-L-homoserine => L-Threonine. O-Phospho-L-homoserine + H2O <=> L-Threonine + Orthophosphate (R01466, EC 4.2.3.1). Catalysed by threonine synthase: SP60_06335.
- Prephenate => Phenylpyruvate. Prephenate <=> Phenylpyruvate + H2O + CO2 (R01373, EC 4.2.1.51). Catalysed by chorismate mutase / prephenate dehydratase: SP60_07265.
- Phenylpyruvate => L-Phenylalanine. L-Phenylalanine + 2-Oxoglutarate <=> Phenylpyruvate + L-Glutamate (R00694, EC 2.6.1.1, 2.6.1.9). Catalysed by aspartate aminotransferase: SP60_00675; histidinol-phosphate aminotransferase: SP60_03060, SP60_07270.
- L-Arogenate => L-Phenylalanine. L-Arogenate <=> L-Phenylalanine + H2O + CO2 (R00691, EC 4.2.1.51). Catalysed by chorismate mutase / prephenate dehydratase: SP60_07265.
- L-Serine => O-Acetyl-L-serine. L-Serine + Acetyl-CoA <=> O-Acetyl-L-serine + CoA (R00586, EC 2.3.1.30). Catalysed by serine O-acetyltransferase: SP60_07640.
- D-Ribose 5-phosphate => 5-Phospho-alpha-D-ribose 1-diphosphate. ATP + D-Ribose 5-phosphate <=> AMP + 5-Phospho-alpha-D-ribose 1-diphosphate (R01049, EC 2.7.6.1). Catalysed by ribose-phosphate pyrophosphokinase: SP60_04735.
- 3-Methyl-2-oxobutanoic acid => alpha-Isopropylmalate. alpha-Isopropylmalate + CoA <=> Acetyl-CoA + 3-Methyl-2-oxobutanoic acid + H2O (R01213, EC 2.3.3.13). Catalysed by 2-isopropylmalate synthase: SP60_00495.
- alpha-Isopropylmalate => (2R,3S)-3-Isopropylmalate. (2R,3S)-3-Isopropylmalate <=> alpha-Isopropylmalate (R10170, EC 4.2.1.33). Catalysed by 3-isopropylmalate/(R)-2-methylmalate dehydratase large subunit: SP60_01135; 3-isopropylmalate/(R)-2-methylmalate dehydratase small subunit: SP60_01140.
- (2R,3S)-3-Isopropylmalate => 4-Methyl-2-oxopentanoate. (2R,3S)-3-Isopropylmalate + NAD+ <=> 4-Methyl-2-oxopentanoate + CO2 + NADH + H+ (R10052, EC 1.1.1.85). Catalysed by 3-isopropylmalate dehydrogenase: SP60_04660.
- L-Aspartate <=> Oxaloacetate. L-Aspartate + 2-Oxoglutarate <=> Oxaloacetate + L-Glutamate (R00355, EC 2.6.1.1). Catalysed by aspartate aminotransferase: SP60_00675.
- L-Aspartate => L-Asparagine. ATP + L-Aspartate + L-Glutamine + H2O <=> AMP + Diphosphate + L-Asparagine + L-Glutamate (R00578, EC 6.3.5.4). Catalysed by asparagine synthase (glutamine-hydrolysing): SP60_01130, SP60_02040.
- L-Glutamate => L-Glutamine. ATP + L-Glutamate + Ammonia <=> ADP + Orthophosphate + L-Glutamine (R00253, EC 6.3.1.2). Catalysed by glutamine synthetase: glnA (SP60_00180).
- L-Glutamine => L-Glutamate. 2 L-Glutamate + NADP+ <=> L-Glutamine + 2-Oxoglutarate + NADPH + H+ (R00114, EC 1.4.1.13). Catalysed by glutamate synthase (NADPH) large chain: SP60_03575; glutamate synthase (NADPH) small chain: SP60_01875.
- Glycine <=> L-Serine. 5,10-Methylenetetrahydrofolate + Glycine + H2O <=> Tetrahydrofolate + L-Serine (R00945, EC 2.1.2.1). Catalysed by glycine hydroxymethyltransferase: glyA (SP60_07220).
- L-Serine => Pyruvate. L-Serine <=> Pyruvate + Ammonia (R00220, EC 4.3.1.17, 4.3.1.19). Catalysed by L-serine dehydratase: SP60_03675; threonine dehydratase: SP60_00750.
- (S)-1-Pyrroline-5-carboxylate => L-Proline. L-Proline + NAD+ <=> (S)-1-Pyrroline-5-carboxylate + NADH + H+ (R01248, EC 1.5.1.2). Catalysed by pyrroline-5-carboxylate reductase: SP60_04775.
- O-Acetyl-L-serine => S-Sulfo-L-cysteine. O-Acetyl-L-serine + Thiosulfate <=> S-Sulfo-L-cysteine + Acetate (R03132, EC 2.5.1.144). Catalysed by S-sulfo-L-cysteine synthase (O-acetyl-L-serine-dependent): SP60_06330.
- L-Histidinol => L-Histidine. L-Histidinol + 2 NAD+ + H2O <=> L-Histidine + 2 NADH + 2 H+ (R01158, EC 1.1.1.23). Catalysed by histidinol dehydrogenase: SP60_07420.
- L-Leucine <=> 4-Methyl-2-oxopentanoate. L-Leucine + 2-Oxoglutarate <=> 4-Methyl-2-oxopentanoate + L-Glutamate (R01090, EC 2.6.1.42). Catalysed by branched-chain amino acid aminotransferase: SP60_07605.

The pathway described above: Biosynthesis of amino acids - Candidatus Thioglobus autotrophicus
KEGG pathway tho01230
Class: Pathway map

This map presents a modular architecture of the biosynthesis pathways of twenty amino acids, which may be viewed as consisting of the core part and its extensions. The core part is the KEGG module for conversion of three-carbon compounds from glyceraldehyde-3P to pyruvate, together with the pathways around serine and glycine. This KEGG module is the most conserved one in the KEGG MODULE database and is found in almost all the completely sequenced genomes. The extensions are the pathways containing the reaction modules RM001, RM033, RM032, and RM002 for biosynthesis of branched-chain amino acids (left) and basic amino acids (bottom), and the pathways for biosynthesis of histidine and aromatic amino acids (top right). It is interesting to note that the so-called essential amino acids that cannot be synthesized in human and other organisms generally appear in these extensions. Furthermore, the bottom extension of basic amino acids appears to be most divergent containing multiple pathways for lysine biosynthesis and multiple gene sets for arginine biosynthesis.

Modules complete in this genome:
- Valine/isoleucine biosynthesis, pyruvate => valine / 2-oxobutanoate => isoleucine (M00019)
- Shikimate pathway, phosphoenolpyruvate + erythrose-4P => chorismate (M00022)
- Tryptophan biosynthesis, chorismate => tryptophan (M00023)
- Histidine biosynthesis, PRPP => histidine (M00026)
- Ornithine biosynthesis, glutamate => ornithine (M00028)
- Citrate cycle, first carbon oxidation, oxaloacetate => 2-oxoglutarate (M00010)
- Glycolysis, core module involving three-carbon compounds (M00002)
- PRPP biosynthesis, ribose-5P => PRPP (M00005)
- Proline biosynthesis, glutamate => proline (M00015)
- Lysine biosynthesis, succinyl-DAP pathway, aspartate => lysine (M00016)
- Isoleucine biosynthesis, threonine => 2-oxobutanoate => isoleucine (M00570)
- Leucine biosynthesis, 2-oxoisovalerate => 2-oxoisocaproate (M00432)
- Arginine biosynthesis, ornithine => arginine (M00844)
